Pathway: Selenocompound metabolism - Psychrobacter sp. KFRI-CH2-11
KEGG pathway psyk00450
Organism: Psychrobacter sp. KFRI-CH2-11 (Prokaryotes > Bacteria > other Gammaproteobacteria > Psychrobacter)
Projected from a reference pathway through KEGG orthologs, so not all of it need apply to this organism.
Class: Metabolism > Metabolism of other amino acids

Reactions:
- Selenate => Adenylyl selenate. ATP + Selenate <=> Diphosphate + Adenylyl selenate (R04929, EC 2.7.7.4). Catalysed by sulfate adenylyltransferase: sat (AADH33_06990).
- L-Selenocystathionine => Selenohomocysteine. L-Selenocystathionine + H2O <=> Selenohomocysteine + Ammonia + Pyruvate (R04941, EC 4.4.1.13). Catalysed by cysteine-S-conjugate beta-lyase: AADH33_12935.
- Selenohomocysteine => L-Selenomethionine. Selenohomocysteine + 5-Methyltetrahydropteroyltri-L-glutamate <=> L-Selenomethionine + Tetrahydropteroyltri-L-glutamate (R09365, EC 2.1.1.13, 2.1.1.14). Catalysed by 5-methyltetrahydrofolate--homocysteine methyltransferase: metH (AADH33_10460); 5-methyltetrahydropteroyltriglutamate--homocysteine methyltransferase: AADH33_00580.
- L-Selenomethionine => Selenomethionyl-tRNA(Met). ATP + L-Selenomethionine + tRNA(Met) <=> AMP + Diphosphate + Selenomethionyl-tRNA(Met) (R04773, EC 6.1.1.10). Catalysed by methionyl-tRNA synthetase: metG (AADH33_04685).
- Selenite => Hydrogen selenide. Hydrogen selenide + 3 NADP+ + 3 H2O <=> Selenite + 3 NADPH + 5 H+ (R03596, EC 1.8.1.9). Catalysed by thioredoxin reductase (NADPH): trxB (AADH33_10585).
- Methylselenic acid => Methaneselenol. 2 NADPH + 2 H+ + Methylselenic acid <=> 2 NADP+ + 2 H2O + Methaneselenol (R09372, EC 1.8.1.9). Catalysed by thioredoxin reductase (NADPH): trxB.
